AGORA2 Bacillus cereus AH1272: Methionine and cysteine metabolism
Organism: Bacillus cereus AH1272
36 reactions and 73 genes.

reaction | equation | compartment | EC | gene rule | PMID
2-Hydroxy-3-keto-5-methylthiopentenyl-1-phosphate isomerase | 2-Hydroxy-3-keto-5-methylthiopentenyl-1-phosphate => 2,3-diketo-5-methylthio-1-phosphopentane | cytosol | 5.3.2.5 | BCERE0029_RS19045 or WP_000014174.1 | -
Acireductone Synthase (Homo Sapiens) | 2,3-diketo-5-methylthio-1-phosphopentane + H2O => 1,2-Dihydroxy-5-(Methylthio)Pent-1-En-3-One + H+ + phosphate | cytosol | - | WP_000027449.1 or BCERE0029_RS19040 | -
Acireductone Dixoygenase 1 (Homo Sapiens) | 1,2-Dihydroxy-5-(Methylthio)Pent-1-En-3-One + O2 => 2-keto-4-methylthiobutyrate + Formate + H+ | cytosol | - | BCERE0029_RS19030 | -
2-keto-4-methylthiobutyrate transamination | 2-keto-4-methylthiobutyrate + L-glutamate => 2-Oxoglutarate + L-methionine | cytosol | 2.6.1.5, 2.6.1.57 | BCERE0029_RS19050 | -
Methionine Adenosyltransferase | ATP + H2O + L-methionine => S-Adenosyl-L-methionine + phosphate + Diphosphate | cytosol | 2.5.1.6 | BCERE0029_RS22405 | -
Methyltransferase | 5 Methyltetrahydropteroyltri L glutamate + S-Adenosyl-L-homocysteine + H+ <=> S-Adenosyl-L-methionine + Tetrahydropteroyltri L glutamate | cytosol | 2.1.1.- | BCERE0029_RS18700 | -
S-Adenosyl-L-methionine DNA cytosine-5--methyltransferase | S-Adenosyl-L-methionine + DNA cytosine => S-Adenosyl-L-homocysteine + DNA 5-methylcytosine + H+ | cytosol | - | BCERE0029_RS20635 | -
Adenosylhomocysteinase | S-Adenosyl-L-homocysteine + H2O <=> Adenosine + L-homocysteine | cytosol | 3.3.1.1 | BCERE0029_RS19905 or WP_000934364.1 or BCERE0029_RS01375 or WP_000806342.1 or WP_000844904.1 or BCERE0029_RS28480 or BCERE0029_RS07970 or BCERE0029_RS14005 or WP_000816789.1 or WP_001007296.1 or WP_000709522.1 or BCERE0029_RS14000 or WP_000589748.1 or WP_000798735.1 | -
O-Acetyl-L-homoserine acetate-lyase | O-Acetyl-L-homoserine + Reduced thioredoxin + thiosulfate(2-) <=> Acetate + H+ + L-homocysteine + Sulfite + Oxidized thioredoxin | cytosol | 2.5.1.49 | BCERE0029_RS19915 or BCERE0029_RS25430 | -
cysteine synthase (Thiosulfate) | O-Acetyl-L-serine + Reduced thioredoxin + thiosulfate(2-) <=> Acetate + L-cysteine + H+ + Sulfite + Oxidized thioredoxin | cytosol | 2.5.1.47 | BCERE0029_RS00310 or BCERE0029_RS08580 or WP_001103865.1 | -
Cysteine Desulfhydrase | L-cysteine + H2O => Hydrogen sulfide + Ammonium + Pyruvate | cytosol | 4.4.1.1 | BCERE0029_RS20650 or (BCERE0029_RS19910 or BCERE0029_RS23145 or WP_000122287.1 or WP_001201899.1 or WP_001175867.1) | -
O-acetylhomoserine (thiol)-lyase | O-Acetyl-L-homoserine + Hydrogen sulfide => Acetate + H+ + L-homocysteine | cytosol | 2.5.1.49 | 526993.3.3273.peg | -
Cystathionine Beta-Synthase | L-homocysteine + L-serine => L-cystathionine + H2O | cytosol | 4.2.1.22 | 526993.3.2251_8.peg or 526993.3.4774_5.peg or 526993.3.5640_5.peg | -
Cystathionine G-Lyase | L-cystathionine + H2O => 2-Oxobutanoate + L-cysteine + Ammonium | cytosol | 4.4.1.1 | BCERE0029_RS20650 | -
O-Acetyl-L-homoserine succinate-lyase (adding cysteine) | O-Acetyl-L-homoserine + L-cysteine => Acetate + L-cystathionine + H+ | cytosol | 2.5.1.48 | 526993.3.2095.peg | -
cystathionine b-lyase | L-cystathionine + H2O => L-homocysteine + Ammonium + Pyruvate | cytosol | 4.4.1.8 | 526993.3.2094_18.peg | -
Methionine Synthase | 5-Methyltetrahydrofolate + L-homocysteine => H+ + L-methionine + 5,6,7,8-Tetrahydrofolate | cytosol | 2.1.1.13 | 526993.3.2097.peg | -
methionine g lyase | H2O + L-methionine => 2-Oxobutanoate + Methanethiol + Ammonium | cytosol | 4.4.1.11 | WP_001046627.1 | -
L-methionine methanethiol-lyase | L-methionine <=> 2-Aminobut-2-enoate + Methanethiol | cytosol | - | WP_001046627.1 | -
L-methionine-S-oxide reductase, reversible | L-Methionine Sulfoxide + Reduced thioredoxin <=> H2O + L-methionine + Oxidized thioredoxin | cytosol | 1.8.4.13, 1.8.4.14 | BCERE0029_RS08805 or BCERE0029_RS25585 | -
5 methyltetrahydropteroyltriglutamate homocysteine S methyltransferase | 5 Methyltetrahydropteroyltri L glutamate + L-homocysteine => L-methionine + Tetrahydropteroyltri L glutamate | cytosol | 2.1.1.14 | 526993.3.1841_18.peg | -
3-sulfolactate bisulfite-lyase | 3-Sulfolactate <=> H+ + Pyruvate + Sulfite | cytosol | - | BCERE0029_RS24545 or BCERE0029_RS14945 or BCERE0029_RS03640 or BCERE0029_RS14195 or WP_000844162.1 | -
O-succinylhomoserine lyase reversible | L-cysteine + O-Succinyl-L-homoserine <=> L-cystathionine + H+ + Succinate | cytosol | 4.2.99.9 | WP_000103904.1 or BCERE0029_RS19915 | -
cysteine synthase | O-Acetyl-L-serine + Hydrogen sulfide => Acetate + L-cysteine + H+ | cytosol | 2.5.1.47 | 526993.3.2251_8.peg or 526993.3.4774_5.peg or 526993.3.5640_5.peg | -
O-succinylhomoserine lyase (H2S), irreversible | Hydrogen sulfide + O-Succinyl-L-homoserine => H+ + L-homocysteine + Succinate | cytosol | 4.2.99.9 | BCERE0029_RS25430 | -
S-adenosylhomocysteine nucleosidase reversible | S-Adenosyl-L-homocysteine + H2O <=> Adenine + S-Ribosyl-L-homocysteine | cytosol | 3.2.2.9 | (WP_033656589.1 or BCERE0029_RS20640 or BCERE0029_RS12255 or BCERE0029_RS13445 or WP_000859248.1) and (BCERE0029_RS12255 or BCERE0029_RS13445 or BCERE0029_RS20640) | -
S-ribosylhomocysteine cleavage enzyme | S-Ribosyl-L-homocysteine => 4,5-dihydroxy-2,3-pentanedione + L-homocysteine | cytosol | 4.4.1.21 | BCERE0029_RS22885 or WP_001141371.1 | -
S-adenosyl-L-methionine:(S)-corytuberine N-methyltransferase | S-Adenosyl-L-methionine + (S)-Corytuberine <=> S-Adenosyl-L-homocysteine + Magnoflorine | cytosol | - | WP_000428762.1 or BCERE0029_RS05535 | -
S-adenosyl-L-methionine:S-adenosyl-L-methionine 3-amino-3-carboxypropyltransferase | 3 S-Adenosyl-L-methionine <=> 3 5-Methylthioadenosine + 4 H+ + Nicotianamine | cytosol | - | BCERE0029_RS08580 or WP_001103865.1 or BCERE0029_RS00310 | -
homoserine O-trans-acetylase | Acetyl-CoA + L-homoserine <=> O-Acetyl-L-homoserine + CoA | cytosol | 2.3.1.31 | 526993.3.2587.peg | -
homoserine O-succinyltransferase | L-homoserine + Succinyl-CoA => CoA + O-Succinyl-L-homoserine | cytosol | 2.3.1.46 | 526993.3.3272.peg | -
O-succinylhomoserine lyase (elimination) | H2O + O-Succinyl-L-homoserine => 2-Oxobutanoate + H+ + Ammonium + Succinate | cytosol | - | WP_000103904.1 or BCERE0029_RS19915 | -
3-Mercaptolactate:NAD+ Oxidoreductase | 3-Mercaptolactate + NAD+ <=> H+ + 3-mercaptopyruvate + NADH | cytosol | 1.1.1.27 | WP_002079696.1 or BCERE0029_RS30070 or WP_000715316.1 or BCERE0029_RS23595 or WP_000715333.1 or BCERE0029_RS09120 | -
RE3009C | Phosphoadenosine phosphosulfate + Reduced thioredoxin => 2 H+ + adenosine 3,5-bismonophosphate(4-) + Sulfite + Oxidized thioredoxin | cytosol | - | BCERE0029_RS06980 and BCERE0029_RS06980 | -
Serine acetyltransferase (EC 2.3.1.30) | Acetyl-CoA + L-serine => O-Acetyl-L-serine + CoA | cytosol | 2.3.1.30 | 526993.3.1790_3.peg or 526993.3.5099_1.peg | -
L-Serine Ammonia-Lyase Ec:4.3.1.17 | L-serine => Ammonium + Pyruvate | cytosol | 4.3.1.17 | BCERE0029_RS19435 and BCERE0029_RS19430 | -